AGORA2 Escherichia coli KTE40: Aminosugar metabolism
Organism: Escherichia coli KTE40
17 reactions and 29 genes.

- N-acetylneuraminate => N-acetyl-D-mannosamine + Pyruvate in the cytosol. N-Acetylneuraminate lyase (EC 4.1.3.3), encoded by (WP_000224714.1 or WGA_RS20100) or (WGA_RS20100 or WP_000224714.1).
- N-acetyl-D-mannosamine + ATP => N-acetyl-D-mannosamine 6-phosphate(2-) + ADP + H+ in the cytosol. N-Acetyl-D-Mannosamine Kinase (EC 2.7.1.60), encoded by WGA_RS20115 or WP_016236361.1.
- N-acetyl-D-mannosamine 6-phosphate(2-) <=> N-acetyl-D-glucosamine 6-phosphate(2-) in the cytosol. N-acetylmannosamine 6-phosphate epimerase (EC 5.1.3.9), encoded by WP_001300570.1 or WGA_RS20110.
- N-acetyl-D-glucosamine 6-phosphate(2-) <=> N-Acetyl-D-glucosamine 1-phosphate in the cytosol. Phosphoacetylglucosamine Mutase (EC 5.4.2.3), encoded by WGA_RS14455 or WP_000090611.1 or WP_000816471.1.
- N-Acetyl-D-glucosamine 1-phosphate + H+ + UTP => Diphosphate + UDP-N-acetyl-alpha-D-glucosamine(2-) in the cytosol. UDP-N-Acetylglucosamine Diphosphorylase (EC 2.7.7.23), encoded by 1169357.3.3816_5_4.peg.
- UDP-N-acetyl-alpha-D-glucosamine(2-) <=> UDP-N-acetyl-D-mannosamine in the cytosol. UDP-N-acetylglucosamine 2-epimerase (EC 5.1.3.14), encoded by WGA_RS17450 or WP_000866670.1.
- H2O + 2 NAD+ + UDP-N-acetyl-D-mannosamine => 3 H+ + 2 NADH + UDP-N-acetyl-D-mannosaminouronate in the cytosol. UDP-N-acetyl-D-mannosamine oxidoreductase (EC 1.1.1.336), encoded by WGA_RS17445 or WP_000006621.1.
- H2O + UDP-N-acetyl-alpha-D-glucosamine(2-) <=> N-acetyl-D-mannosamine + H+ + UDP in the cytosol. UDP-N-acetyl-D-glucosamine 2-epimerase (Hydrolysis) (EC 3.2.1.183, 5.1.3.14, 5.1.3.7), encoded by WP_000866670.1 or WGA_RS17450.
- UDP-N-acetyl-alpha-D-glucosamine(2-) <=> UDP-N-acetyl-D-galactosamine(2-) in the cytosol. UDP-N-Acetylglucosamine 4-Epimerase (EC 5.1.3.7), encoded by WGA_RS09640 or (WP_001265438.1 or WGA_RS09640).
- (R)-3-Hydroxytetradecanoyl-[acyl-carrier protein] + UDP-N-acetyl-alpha-D-glucosamine(2-) <=> acyl carrier protein + UDP-3-O-(3-hydroxytetradecanoyl)-N-acetylglucosamine in the cytosol. UDP-N-acetylglucosamine acyltransferase (EC 2.3.1.129), encoded by WGA_RS13540 or WP_000565966.1.
- Phosphoenolpyruvate + UDP-N-acetyl-alpha-D-glucosamine(2-) <=> phosphate + UDP-N-acetyl-3-O-(1-carboxyvinyl)-D-glucosamine in the cytosol. UDP-N-acetylglucosamine 1-carboxyvinyltransferase (EC 2.5.1.7), encoded by WP_000357259.1 or WGA_RS20255.
- N-acetyl-D-glucosamine 6-phosphate(2-) + H2O => Acetate + D-Glucosamine 6-phosphate in the cytosol. N-Acetylglucosamine-6-Phosphate Deacetylase (EC 3.5.1.25), encoded by WP_000150092.1 or WGA_RS10005 or WP_000271153.1.
- D-Glucosamine 6-phosphate + H2O => D-Fructose 6-phosphate + Ammonium in the cytosol. Glucosamine-6-Phosphate Deaminase (EC 3.5.99.6), encoded by WGA_RS10000 or WP_001237072.1.
- D-Fructose 6-phosphate + L-glutamine => D-Glucosamine 6-phosphate + L-glutamate in the cytosol. Glutamine-Fructose-6-Phosphate Transaminase (EC 2.6.1.16), encoded by 1169357.3.3815.peg.
- N,N-diacetylchitobiose + H2O <=> 2 N-acetyl-D-glucosamine in the cytosol. Hexosaminidase (EC 3.2.1.52), encoded by WP_000529320.1.
- UDP-glucosamine <=> UDP-galactosamine in the cytosol. UDPglucosamine 4-epimerase, encoded by WGA_RS09640 or WP_001265438.1.
- ATP + D-Glucosamine => ADP + D-Glucosamine 6-phosphate + H+ in the cytosol. Hexokinase (D-Glucosamine:ATP) (EC 2.7.1.1, 2.7.1.8), encoded by WP_001208118.1 or WGA_RS02010.

Genes: WGA_RS14455, WP_000090611.1, WP_000816471.1, WP_000224714.1, WGA_RS20100, WP_000150092.1, WGA_RS10005, WP_000271153.1, WP_000529320.1, WP_001300570.1, WGA_RS20110, WGA_RS20115, WP_016236361.1, WGA_RS09640, WP_001265438.1, WGA_RS10000, WP_001237072.1, 1169357.3.3815.peg, WP_001208118.1, WGA_RS02010, WGA_RS17445, WP_000006621.1, WGA_RS17450, WP_000866670.1, WGA_RS13540, WP_000565966.1, WP_000357259.1, WGA_RS20255, 1169357.3.3816_5_4.peg